ABC transporters - Agarivorans sp. QJM3NY_29
KEGG pathway agaq02010
Organism: Agarivorans sp. QJM3NY_29 (Prokaryotes > Bacteria > other Gammaproteobacteria > Agarivorans)
Projected from a reference pathway through KEGG orthologs, so not all of it need apply to this organism.
Only part of this genome's gene assignments is listed here.
Class: Environmental Information Processing > Membrane transport

[Interactions and regulation (reference wiring, genes placed by orthology)]
* Maltose/Maltodextrin is linked to malG (relation type not given).
* Urea is linked to the complex of urtB + urtA (relation type not given).
* Oligopeptide is linked to oppD (relation type not given).
* AI-2/D-Ribose/D-Xylose is linked to the complex of rbsC + rbsB (relation type not given).

[Genes]
* malG (ACRRS0_20810): maltose/maltodextrin transport system permease protein [K10110]
* rbsB (ACRRS0_12140): ribose transport system substrate-binding protein [K10439]
* rbsC (ACRRS0_12145): ribose transport system permease protein [K10440]
* urtA (ACRRS0_07375): urea transport system substrate-binding protein [K11959]
* urtB (ACRRS0_07380): urea transport system permease protein [K11960]
* oppD (ACRRS0_14775): oligopeptide transport system ATP-binding protein [K15583]
